One subsystem of 333849.47 (emmamglass/PATHGENN), a genome-scale metabolic model of Enterococcus faecium DO: 17 reactions and 15 genes.
The model file names no subsystems; reactions are grouped by the subsystem or pathway that their identifiers have in BiGG, VMH, KEGG or MetaCyc, so a group may be only a fragment of its pathway.
Identifiers like ldn:H9L06_03475 are KEGG genes, often of other species, which seem to stand in for this genome's matching genes.

- 2-Octaprenyl-3-methyl-5-hydroxy-6-methoxy-1,4-benzoquinone + S-Adenosyl-L-methionine <-> S-Adenosyl-homocysteine + Ubiquinone-8 + 3 H+ in the cytosol. R05614 (EC 2.1.1.64), encoded by ldn:H9L06_03475 or dori:FH5T_20365 or iva:Isova_2413.
- 2-Octaprenyl-6-hydroxyphenol + S-Adenosyl-L-methionine <-> 2-Octaprenyl-6-methoxyphenol + S-Adenosyl-homocysteine + H+ in the cytosol. S-Adenosyl-L-Methionine:3-(All-Trans-Octaprenyl)Benzene-1,2-Diol 2-O-Methyltransferase (EC 2.1.1.222), encoded by ldn:H9L06_03475 or dori:FH5T_20365 or iva:Isova_2413.
- 3-Polyprenylcatechol + S-Adenosyl-L-methionine <-> 2-Polyprenyl-6-methoxyphenol + S-Adenosyl-homocysteine + H+ in the cytosol. S-Adenosyl-L-Methionine:3-Polyprenylcatechol 1-O-Methyltransferase; (EC 2.1.1.-, 2.1.1.222), encoded by ldn:H9L06_03475 or dori:FH5T_20365 or iva:Isova_2413.
- 2-Polyprenyl-3-methyl-5-hydroxy-6-methoxy-1,4-benzoquinone + S-Adenosyl-L-methionine <-> S-Adenosyl-homocysteine + Q in the cytosol. R08781 (EC 2.1.1.114, 2.1.1.64), encoded by ldn:H9L06_03475 or dori:FH5T_20365 or iva:Isova_2413.
- 2-Polyprenyl-6-methoxy-1,4-benzoquinone + S-Adenosyl-L-methionine <-> 2-Polyprenyl-3-methyl-6-methoxy-1,4-benzoquinone + S-Adenosyl-homocysteine + H+ in the cytosol. R08774 (EC 2.1.1.201), encoded by bvo:Pan97_16160 or efc:EFAU004_02307.
- 2dmmq7 + S-Adenosyl-L-methionine <-> mql7 + S-Adenosyl-homocysteine + H+ in the cytosol. S-Adenosyl-L-Methione:Demethylmenaquinone Methyltransferase (EC 2.1.1.163), encoded by bvo:Pan97_16160 or efc:EFAU004_02307.
- Demethylmenaquinol + S-Adenosyl-L-methionine <-> Menaquinol + S-Adenosyl-homocysteine + H+ in the cytosol. S-adenosyl-L-methione:demethylmenaquinol methyltransferase (EC 2.1.1.163), encoded by bvo:Pan97_16160 or efc:EFAU004_02307.
- NADH + H+ + mql7 <-> NAD + Menaquinol in the cytosol. Nadh:Menaquinone Oxidoreductase (EC 1.6.5.2), encoded by efc:EFAU004_02679 or cvi:CV_0290 or dgi:Desgi_2643.
- 2-Octaprenyl-6-methoxy-1,4-benzoquinone + S-Adenosyl-L-methionine -> 2-Octaprenyl-3-methyl-6-methoxy-1,4-benzoquinone + S-Adenosyl-homocysteine + H+ in the cytosol. rxn03397_c (EC 2.1.1.201), encoded by bvo:Pan97_16160 or efc:EFAU004_02307.
- 2-Polyprenylphenol + CO2 <-> 4-Hydroxy-3-polyprenylbenzoate + H+ in the cytosol. 4-hydroxy-3-polyprenylbenzoate carboxy-lyase (EC 4.1.1.-), encoded by kpn:KPN_01161 or tfr:BR63_07750.
- L-Tyrosine + 2-Oxoglutarate <-> p-hydroxyphenylpyruvate + L-Glutamate in the cytosol. Tyrosine Transaminase (EC 2.6.1.1, 2.6.1.5, 2.6.1.57), encoded by mdv:C5Q96_00430 or thq:T2812B_07765.
- 1-4-Dihydroxy-2-naphthoate + Phytyl diphosphate -> Demethylphylloquinone + CO2 + PPi + 2 H+ in the cytosol. rxn04673 (EC 2.5.1.-), encoded by efau:EFAU085_02903.
- Demethylphylloquinone + S-Adenosyl-L-methionine -> Vitamin K1 + S-Adenosyl-homocysteine + H+ in the cytosol. rxn04674 (EC 2.1.1.163), encoded by bvo:Pan97_16160 or efc:EFAU004_02307.
- delta-Tocopherol + S-Adenosyl-L-methionine -> beta-Tocopherol + S-Adenosyl-homocysteine + H+ in the cytosol. RXN-2562 (EC 2.1.1.95), encoded by plp:Ple7327_2620.
- gamma-Tocopherol + S-Adenosyl-L-methionine -> Vitamin E + S-Adenosyl-homocysteine + H+ in the cytosol. S-adenosyl-L-methionine:gamma-tocopherol 5-O-methyltransferase (EC 2.1.1.95), encoded by plp:Ple7327_2620.
- 4-Hydroxybenzoyl-CoA + H2O -> 4-Hydroxybenzoate + CoA + H+ in the cytosol. 4-Hydroxybenzoyl-CoA hydrolase (EC 3.1.2.23), encoded by bcu:BCAH820_3039.
- Pyruvate + 4-Hydroxybenzoate -> Chorismate in the cytosol. chorismate pyruvate-lyase (4-hydroxybenzoate-forming) (EC 4.1.3.40), no gene assigned.

Genes: ldn:H9L06_03475, dori:FH5T_20365, iva:Isova_2413, bvo:Pan97_16160, efc:EFAU004_02307, kpn:KPN_01161, tfr:BR63_07750, mdv:C5Q96_00430, thq:T2812B_07765, efau:EFAU085_02903, plp:Ple7327_2620, efc:EFAU004_02679, cvi:CV_0290, dgi:Desgi_2643, bcu:BCAH820_3039

Subsystem: Ubiquinone and other terpenoid-quinone biosynthesis